FUCDEGRA-NP in an organism or community that the file does not name
Subsystem of CAG-269_sp904384245 (ParkinsonLab/Chicken_microbiome), a genome-scale metabolic model of an organism or community that the file does not name. It holds 4 reactions and 2 genes.

1. 1,2-Ethanediol:NAD+ oxidoreductase, EC 1.1.1.77
   NAD + 1,2-Ethanediol ⇌ H+ + NADH + Glycolaldehyde  (cytosol)
   Genes: k141_343_2050_3198 or k141_367_6241_3635
   KEGG R01781; MetaNetX MNXR107167

2. Propane-1,2-diol:NAD+ oxidoreductase, EC 1.1.1.77
   NAD + 1,2-Propanediol ⇌ H+ + NADH + L-Lactaldehyde  (cytosol)
   Genes: k141_343_2050_3198 or k141_367_6241_3635
   KEGG R02257; MetaNetX MNXR107413

3. (S)-Propane-1,2-diol:NAD+ oxidoreductase, EC 1.1.1.77
   NAD + (2S)-propane-1,2-diol ⇌ H+ + NADH + L-Lactaldehyde  (cytosol)
   Genes: k141_343_2050_3198 or k141_367_6241_3635

4. (R)-Propane-1,2-diol:NAD+ oxidoreductase, EC 1.1.1.77
   NAD + (R)-1,2-Propanediol ⇌ H+ + NADH + D-Lactaldehyde  (cytosol)
   Genes: k141_343_2050_3198 or k141_367_6241_3635
   KEGG R03080; MetaNetX MNXR95713